AGORA2 Cutibacterium acnes HL096PA1: Exchange/demand reaction
Organism: Cutibacterium acnes HL096PA1
483 reactions and 112 genes.

reaction | equation | compartment | EC | gene rule | PMID
DM_atp_c_: Demand for ATP, Cytosolic | ATP + H2O → ADP + H+ + phosphate | cytosol | - | - | -
dreplication: DNA replication | → DNA replication | cytosol | - | (PAGK_RS00050 or WP_002519783.1) and unknown genes and PAGK_RS01440 and PAGK_RS05290 and unknown gene and PAGK_RS00010 and unknown gene and (WP_002515607.1 or PAGK_RS06255) and unknown genes and PAGK_RS01230 and (PAGK_RS11135 or WP_002516468.1 or PAGK_RS03035 or WP_002517034.1) and PAGK_RS08785 and PAGK_RS05835 and PAGK_RS00045 and unknown genes and (WP_002515747.1 or PAGK_RS00005) and PAGK_RS05820 and PAGK_RS03105 and PAGK_RS05065 and (WP_002519968.1 or PAGK_RS01425) | -
pbiosynthesis: Protein biosynthesis | → Protein biosynthesis | cytosol | - | PAGK_RS09015 and PAGK_RS09120 and PAGK_RS09390 and PAGK_RS09245 and PAGK_RS11075 and PAGK_RS09125 and unknown gene and PAGK_RS09285 and PAGK_RS13395 and PAGK_RS09255 and PAGK_RS06835 and PAGK_RS09110 and PAGK_RS09225 and PAGK_RS04070 and PAGK_RS03705 and (PAGK_RS09215 or PAGK_RS10745) and PAGK_RS09240 and (PAGK_RS10730 or PAGK_RS04760) and PAGK_RS09210 and PAGK_RS09250 and PAGK_RS09260 and unknown gene and PAGK_RS05420 and PAGK_RS04060 and PAGK_RS09235 and PAGK_RS09265 and PAGK_RS02075 and PAGK_RS11125 and (PAGK_RS10555 or PAGK_RS09135) and PAGK_RS03250 and PAGK_RS09200 and PAGK_RS04515 and PAGK_RS09230 and PAGK_RS09185 and unknown genes and PAGK_RS04075 and PAGK_RS03470 and PAGK_RS09195 and PAGK_RS06840 and PAGK_RS03900 and PAGK_RS09270 and (WP_002518698.1 or PAGK_RS01510) and PAGK_RS09280 and PAGK_RS10570 and PAGK_RS04055 and PAGK_RS05195 and PAGK_RS09275 and PAGK_RS01100 and PAGK_RS04095 and PAGK_RS09130 and (PAGK_RS03840 or PAGK_RS10750) and PAGK_RS06565 and (PAGK_RS10740 or PAGK_RS09440) and PAGK_RS09205 and PAGK_RS09010 and PAGK_RS09350 and PAGK_RS08645 and PAGK_RS05150 and PAGK_RS09190 and PAGK_RS09385 and PAGK_RS05425 and PAGK_RS09355 and (WP_002517988.1 or PAGK_RS05060) and PAGK_RS03940 and unknown gene and (PAGK_RS03735 or PAGK_RS10735) and PAGK_RS05165 and PAGK_RS09220 and PAGK_RS01290 and PAGK_RS09395 and PAGK_RS05430 and PAGK_RS11140 and PAGK_RS06540 and PAGK_RS11130 and PAGK_RS05650 and PAGK_RS09310 | -
rtranscription: RNA transcription | → RNA transcription | cytosol | - | PAGK_RS05885 and (WP_002520215.1 or PAGK_RS03845) and unknown genes and PAGK_RS03605 and PAGK_RS09115 and PAGK_RS13390 and PAGK_RS09380 and unknown gene and PAGK_RS11490 and PAGK_RS03915 and unknown gene and PAGK_RS09375 | -
Boundary reactions, cytosol, leaves the system: 4-Hydroxy-benzyl alcohol; 5-deoxyribose; 5-Methylthio-D-ribose; S-Adenosyl-4-methylthio-2-oxobutanoate; Hydroquinone; Sodium; Biotin; 5-Deoxyadenosine; L-homocysteine; teichuronic acid (GlcA + GalNac, 45 repeating unit); [ThiS protein].
Boundary reactions, cytosol, both ways: 4,5-dihydroxy-2,3-pentanedione; Produced biomass; Peptidoglycan polymer (n-1 subunits); Sulfur; Thiocarboxy-[ThiS protein].
Boundary reactions, extracellular space, both ways: 1-hydroxy S-ibuprofen; 1-hydroxy S-ibuprofen-glucuronide; 1-OH-midazolam-glucuronide; 1-OH-midazolam; 2-Demethylmenaquinone 8; 2-hydroxy-atorvastatin-acid / ortho-hydroxy-atorvastatin acid; 2-hydroxy-atorvastatin-acyl-glucuronide; 2-hydroxy-atorvastatin-lactone / ortho-hydroxy-atorvastatin lactone; 2-hydroxy-atorvastatin-lactone-glucuronide; 2-hydroxy-S-ibuprofen; 2-hydroxy S-ibuprofen-glucuronide; 2-Hydroxycarbamazepine; 2-Hydroxy Carbamazepine Glucuronide; 2-Hydroxymetronidazole; 2-Hydroxymetronidazole Glucuronide; 3-hydroxy S-ibuprofen; 3-hydroxy S-ibuprofen-glucuronide; 3-methoxy-acetaminophen; 3-Hydroxycarbamazepine; 3-Hydroxy Carbamazepine Glucuronide; 3-Hydroxydesloratadine; 3-Hydroxydesloratadine Glucuronide; 3-Hydroxy N-Desethylamiodarone (3-Hydroxy_MDEA) (M8); 3-Hydroxy N-Desethylamiodarone Glucuronide (3-Hydroxy_MDEA_Glc) (M15); 3-Hydroxymorphinan; 3-Hydroxymorphinan O-Glucuronide; 4-Amino-5-hydroxymethyl-2-methylpyrimidine; 4-Dehydroxytempol; 4-Dehydroxytempol 1-O-Glucuronide; 4-OH-midazolam-glucuronide; 4-Hydroxydiclofenac; 4-Hydroxydiclofenac Glucuronide; 4-Hydroxybenzyl Ketoprofen; 4-Hydroxybenzyl Ketoprofen Glucuronide; 4-Hydroxy Levamisole (M1); 4-Hydroxy Levamisole Glucuronide; 4-Hydroxymethamphetamine; 4-Hydroxymethamphetamine Glucuronide; 4-Hydroxypropanolol; 4-Hydroxypropranolol Glucuronide; 4-Hydroxytriazolam; 4-Hydroxy Triazolam Glucuronide; 4-Hydroxyvoriconazole; 4-Hydroxyvoriconazole Glucuronide; 4-OH-midazolam; 5-Hydroxy-Sulfapyridine; 5-Hydroxy-Sulfapyridine-O-Glucuronide; 5-hydroxy-fluvastatin; 5-hydroxy-fluvastatin-glucuronide; 6-beta-OH-gliclazide; 6-beta-OH-gliclazide-glucuronide; 6-hydroxy-fluvastatin; 6-hydroxy-fluvastatin-glucuronide; 7-beta-OH-gliclazide; 7-beta-OH-gliclazide-glucuronide; 7-hydroxy-Efavirenz; 7-hydroxy-Efavirenz Glucuronide; 8,14-Dihydroxyefavirenz; 8,14-Dihydroxyefavirenz Glucuronide; 8-hydroxy-Efavirenz; 8-hydroxy-Efavirenz Glucuronide; chenodeoxycholate; N-Hydroxylated Phenacetin; N-Hydroxylated Phenacetin Glucuronide; R-6-Hydroxywarfarin; R-6-Hydroxywarfarin Glucuronate; R-7-Hydroxywarfarin; R-7-Hydroxy Warfarin Glucuronate; R-8-Hydroxywarfarin; R-8-Hydroxywarfarin Glucuronate; S-4-Hydroxywarfarin; S-4-Hydroxywarfarin Glucuronate; S-6-Hydroxywarfarin; S-6-Hydroxywarfarin Glucuronate; Acetate; Acetyl 4-Aminobenzoylglycine; Acetyl 4-Aminobenzoylglycine Glucuronide; N-acetyl-D-glucosamine; acetaminophen/ paracetamol; Acetaminophen Glucuronide; Acetaminophen glucuronide; (R)-Acetoin; Adenine; Adenosylcobalamin; D-alanine; L-alanine; L-alanyl-L-aspartate; L-alanyl-L-glutamine; L-alanyl-L-glutamate; L-alanylglycine; L-alanyl-L-histidine; L-alanyl-L-leucine; L-alanyl-L-threonine; Allantoin; 4-Hydroxyalprazolam; 4-Hydroxyalprazolam Glucuronide; Alpha-Hydroxyalprazolam; Alpha-Hydroxyalprazolam Glucuronide; Desmethylalfentanil (AM14); Desmethylalfentanil Glucuronide (AM14 Glucuronide); AM1c (cyclosporine); AM1c-glucuronide (cyclosporine); N-(4-Hydroxyphenyl)Propanamide (AM5); N-(4-Hydroxyphenyl)Propanamide Glucuronide (AM5 Glucuronide); Desmethylnoralfentanil (AM6); Desmethylnoralfentanil Glucuronide (AM6 Glucuronide); Amiodarone; Carboxylamiodarone (M12); Carboxylamiodarone Glucuronide (M19); Amiodarone Glucuronide (M16); 4-Aminobenzoylglycine; 4-Aminobenzoylglycine Glucuronide; Oxidation Product Of M3 M6; Amantadine M6 Glucuronide; D-Arabinose; Arbutin; L-arginine; L-asparagine; atorvastatin-acid; atorvastatin-acyl-glucuronide / G2; atorvastatin-ether-glucuronide -G1; atorvastatin-lactone; atorvastatin-lactone-ether-glucuronide / G3; (Bis-(P-Hydroxyphenyl)-Pyridyl-2-Methane; Bis-(P-Hydroxy-Phenyl)-Pyridyl-2-Methane Glucuronide; BILR 355; BILR M10; BILR M12; BILR M14; BILR M15; BILR M16; BILR M7; Bosentan; Bosentan Glucuronide; Biotin; benzoate; Benzoic Acid Glucuronide; calcium(2+); S-carboxy ibuprofen; S-carboxy ibuprofen glucuronide; Cob(I)alamin; Cob(II)alamin; Carbamazepine; Carbamazepine Glucuronide; Cadmium; CD6168; CD6168 Glucuronide; cellobiose; L-cysteinylglycine; Chloramphenicol.
Boundary reactions, extracellular space, both ways: Chloramphenicol 3-Glucuronide; Cholate; Citrate; Chloride; Celecoxib; Carboxycelecoxib; Carboxycelecoxib Glucuronide; Celecoxib Glucuronide; Clopidogrel Carboxylic Acid; Clopidogrel Acyl-Beta-D-Glucuronide; Carbon dioxide; Co2+; cerivastatin-M1; cerivastatin-M23; cytosine; Cu2+; cerivastatin-M1-glucuronide; cerivastatin-M23-glucuronide; L-cysteine; Deaminated Amiodarone (M5); Deaminated Amiodarone Glucuronide (M14); Diclofenac; Diclofenac Acyl Glucuronide; deoxycholic acid; Di-N-Desethylamiodarone (DDEA); Di-N-Desethylamiodarone Glucuronide Conjugate (DDEA_Glc); Desmethylastemizole; Desmethylastemozole Glucuronide; Gemcitabine; 2,2-Difluorodeoxyuridine; glycochenodeoxycholate; Digoxin; Digoxin 16-Glucuronide; Deleobuvir; Deleobuvir Glucuronide; Dimethyl sulfide; Dimethyl sulfoxide; 5-O-Desmethyl Donepezil; 6-O-Desmethyldonepezil; Donepezil Metabolite M11; Donepezil Metabolite M12; Donepezil Metabolite M13; Donepezil Metabolite M14; Donepezil Metabolite M9; Etravarine Dihydroxylated (M4, M5, M6); Etravarine Dihydroxylated Glucuronide; Dihydroxyvoriconazole; Dihydroxyvoriconazole Glucuronide; 2-deoxy-D-ribose; Dextrorphan; Dextrorphan O-Glucuronide; Efavirenz; Efavirenz Glucuronide; Eltrombopag; Eltrombopag Glucuronide (M2); Eltrombopag M3 (Glucuronide Conjugate); Eltrombopag M4 (Glucuronide Conjugate); Estradiol c; 17beta-estradiol 3-glucosiduronic acid; Estriol c; 16-Glucuronide-estriol; Estrone cytosol; estrone 3-glucosiduronic acid; Ezetimibe; Ezetimibe Glucuronide; Fe2+; Fe3+; Formate; D-Fructose; fluvastatin; fluvstatin-glucuronide; des-isopropyl-dihydro-fluvastatin-tetranor; des-isopropyl-dihydro-fluvastatin-tetranor-glucuronide; D-Galactose; galactitol; D-Glucosamine; glycolaldehyde; glycocholate; glucuronide-conjugate of 3-methoxy-acetaminophen; D-glucose; D-glucuronate; Galantamine; Galantamine Glucuronide; Glycine; Glycyl-L-asparagine; Glycyl-L-aspartate; glycine betaine; Glycerol; Glycerol 3-phosphate; Gly-Cys; Glycyl-L-glutamine; Glycyl-L-glutamate; Glycylleucine; Glycyl-L-methionine; Glycylphenylalanine; Glycylproline; Glycyl-L-tyrosine; Gemfibrozil; Gemfibrozil 1-O-Beta-Glucuronide; Gemfibrozil M1 (4-Ring Hydroxylated Metabolite); Gemfibrozil M2 (Benzyl Alcohol Metabolite); Gemfibrozil M3 (Benzoic Acid Metabolite); M3 Glucuronide; M2 Glucuronide; M1 Glucuronide; glucuronide-thiomethyl-acetaminophen conjugate; proton; Water; Hydrogen sulfide; Hg2+; Hesperetin; Hesperetin 3,7-Diglucuronide; Hesperetin 3-O-Glucuronide (Aglycone Of Hesperidin); Hesperetin 3-O-Sulfate; Hesperetin 3-O-Glucuronide 7-Sulfate; Hesperetin 7-O-Glucuronide (Aglycone Of Hesperidin); Hesperetin 7-O-Sulfate; Hesperetin 7-O-Glucuronide 3-Sulfate; Hypoxanthine; ibuprofen-S; ibuprofen acyl glucuronide; L-isoleucine; Indomethacin; Indomethacin Glucuronide; Indole; myo-inositol; Indinavir; Indanyl Glucuronide M1; Isosorbide 5-Mononitrate; Isosorbide 5-Mononitrate 2-Beta-D-Glucuronide; potassium; Ketoprofen (2-(3-Benzoylphenyl)Propionic Acid); Ketoprofen Glucuronide; D-lactate; L-lactate; Lactulose; L-leucine; Losartan-E3174/ losartan-M6; Losartan; Losartan-N1-glucuronide; Losartan-M4 (glucuronide derivative); Losartan-N2-glucuronide / Losartan-M7; L-lysine; Maltose; Maltohexaose; maltotriose; D-Mannose; mannotriose (beta-1,4); Midazolam; Midazolam Glucuronide.
Boundary reactions, extracellular space, both ways: Midazolam-Glucuronide; D-Methionine; L-methionine; L-methionyl-L-alanine; L-methionine-R-sulfoxide; L-Methionine Sulfoxide; magnesium; Misonidazole; Misonidazole Glucuronide; Mn2+; D-Mannitol; Menaquinone 8; Morphine; Morphine 3-Glucuronide; Morphine 6-Glucuronide; Metronidazole; Metronidazole Beta-D-Glucuronide; Nitrous oxide; Sodium; Nicotinate; Nicotinamide; Ammonium; NMN; Nitric oxide; Nitrite; Nitrate; Nisoldipine (M5); Nisoldipine (M5) Glucuronide; Norverapamil; Norverapamil Glucuronide; O2; O-Desmethylepigalantamine; O-Desmethylepigalantamine Glucuronide; O-Desmethylgalantamine; O-Desmethylgalantamine Glucuronide; Etravarine Monohydroxylated (M1, M2, M3); Etravarine Monohydroxylated Glucuronide (M7); P-Hydroxyphenobarbital; Phenobarbital O-Glucuronide; Ornithine; Lead; L-phenylalanine; Protoheme; p-hydroxyphenylpropionic acid; 3-(3-Hydroxyphenyl)Propionate Glucuronide; Phenacetin Glucuronide; hydrogenphosphate; Pimelate; (R)-Pantothenate; Propionate; Diphosphate; L-proline; Probenecid; Probenecid Acyl Beta-D-Glucuronide; Prontosil; Prontosil Glucuronide; Propranolol; Propranolol Glucuronide; Paroxetine Mi; Paroxetine Mii; Paroxetine Mii Glucuronide; Paroxetine Mi Glucuronide; pitavastatin; pitavastatin-glucuronide; pravastatin; pravastatin glucuronide; Pyridoxine; R406; Lactam N-Glucuronide Of R406; R529; Glucuronide R529; Regorafenib; regorafenib-N-ß-glucuronide; Repaglinide; Repaglinide Acyl-Beta-D-Glucuronide; D-ribose; Riboflavin; SKF 104557 (N-Despropyl Ropinirole); SKF 104557 Carbamyl Glucuronide; SKF 96990; SKF 96990 Glucuronide; Hydroxy Ropinirole; SKF 89124 Glucuronide; rosuvastatin; rosuvastatin-glucuronide; Salicin; Sb-611855 (Intermediate Of M3); Sb_Y (Intermediate Of M4); D-glucitol; SCH 488128; SCH 57871; SCH 57871 Glucuronide; D-serine; L-serine; Nw 1689 (N-Dealkylated Safinamide); Nw 1689 Acyl Glucuronide; Sulfathiazole; Sulfathiazole Glucuronide; simvastatin-acyl-glucuronide; 2-Sulfamoylacetylphenol; 2-Sulfamoylacetylphenol Glucuronide; simvastatin dihydroxy acid form; SN-38; SN38 glucuronide; sulfate; Spermidine; Sulfinpyrazone; Sulfinpyrazone Glucuronide; Sulfinpyrazone Sulfone; Sulfinpyrazone Sulfone Glucuronide; Sitagliptin; Sitagliptin M3 (Ether Glucuronide Conjugate Of A Hydroxylated Derivative); Sitagliptin M4 (N-Carbomyl Glucuronide Conjugate); Stachyose; Succinate; Sucrose; N-(2-Methyl-3-Chlorophenyl)-Anthranilic Acid; Taurine; taurocholate; taurochenodeoxycholate; Taurodeoxycholic acid; Troglitazone; Troglitazone Glucuronide; Thiamin; thiomethyl-sulphoxide-conjugate-acetaminophen; Tolfenamic Acid; Tolfenamic Acid 1A; Tolfenamic Acid 1B; Tolfenamic Acid 1X; Tolfenamic Acid 2; Tolfenamic Acid 2A; Tolfenamic Acid 3; Tolfenamic Acid 4; N-(2-Hydroxymethyl-3-Chlorophenyl)-Anthranilic Acid; N-(2-Hydroxymethyl-3-Chloro-4-Hydroxyphenyl)-Anthranilic Acid; N-(2-Formyl-3-Chlorophenyl) Anthranilic Acid; N-(2-Methyl-3- Chloro-4-Hydroxyphenyl)-Anthranilic Acid; Tolfenamic Acid M4A; N-(2-Methyl-3-Chloro-5-Hydroxyphenyl)-Anthranilic Acid; Tolfenamic Acid M5A; Tolfenamic Acid M5B; N-(2-Carboxy-3-Chlorophenyl)-Anthranilic Acid; N-(2-Methyl-3-Chloro-4-Metoxyphenyl)-Anthranilic Acid; Telmisartan; Telmisartan Glucuronide; thiomethyl-conjugate-acetaminophen; Tolcapone; Tolcapone N-Acetyl Amino Metabolite; Tolcapone N-Acetyl Amino Glucuronide; Tolcapone Amine Derivative.
Boundary reactions, extracellular space, both ways: Tolcapone Amine Glucuronide; Tolcapone 3-Beta-D-Glucuronide; Tempol 1-O-Glucuronide And 4-O-Glucoside; Tempol 4-O-Glucoside; Tempol 4-O-Glucuronide; Tempol Hydroxylamine; Trehalose; L-tryptophan; thiomethyl-sulphoxide-acetaminophen-glucuronide; L-tyrosine; uracil; L-valine; Zinc.

Genes: PAGK_RS00050, WP_002519783.1, PAGK_RS01440, PAGK_RS05290, PAGK_RS00010, WP_002515607.1, PAGK_RS06255, PAGK_RS01230, PAGK_RS11135, WP_002516468.1, PAGK_RS03035, WP_002517034.1, PAGK_RS08785, PAGK_RS05835, PAGK_RS00045, WP_002515747.1, PAGK_RS00005, PAGK_RS05820, PAGK_RS03105, PAGK_RS05065, WP_002519968.1, PAGK_RS01425, PAGK_RS09015, PAGK_RS09120, PAGK_RS09390, PAGK_RS09245, PAGK_RS11075, PAGK_RS09125, PAGK_RS09285, PAGK_RS13395, PAGK_RS09255, PAGK_RS06835, PAGK_RS09110, PAGK_RS09225, PAGK_RS04070, PAGK_RS03705, PAGK_RS09215, PAGK_RS10745, PAGK_RS09240, PAGK_RS10730, PAGK_RS04760, PAGK_RS09210, PAGK_RS09250, PAGK_RS09260, PAGK_RS05420, PAGK_RS04060, PAGK_RS09235, PAGK_RS09265, PAGK_RS02075, PAGK_RS11125, PAGK_RS10555, PAGK_RS09135, PAGK_RS03250, PAGK_RS09200, PAGK_RS04515, PAGK_RS09230, PAGK_RS09185, PAGK_RS04075, PAGK_RS03470, PAGK_RS09195, PAGK_RS06840, PAGK_RS03900, PAGK_RS09270, WP_002518698.1, PAGK_RS01510, PAGK_RS09280, PAGK_RS10570, PAGK_RS04055, PAGK_RS05195, PAGK_RS09275, PAGK_RS01100, PAGK_RS04095, PAGK_RS09130, PAGK_RS03840, PAGK_RS10750, PAGK_RS06565, PAGK_RS10740, PAGK_RS09440, PAGK_RS09205, PAGK_RS09010, PAGK_RS09350, PAGK_RS08645, PAGK_RS05150, PAGK_RS09190, PAGK_RS09385, PAGK_RS05425, PAGK_RS09355, WP_002517988.1, PAGK_RS05060, PAGK_RS03940, PAGK_RS03735, PAGK_RS10735, PAGK_RS05165, PAGK_RS09220, PAGK_RS01290, PAGK_RS09395, PAGK_RS05430, PAGK_RS11140, PAGK_RS06540, PAGK_RS11130, PAGK_RS05650, PAGK_RS09310, PAGK_RS05885, WP_002520215.1, PAGK_RS03845, PAGK_RS03605, PAGK_RS09115, PAGK_RS13390, PAGK_RS09380, PAGK_RS11490, PAGK_RS03915, PAGK_RS09375